A KEGG organism pathway
Organism: Rhodopseudomonas palustris BisB5 (Prokaryotes > Bacteria > Alphaproteobacteria > Rhodopseudomonas)
Derived from the reference map by orthology, which does not show that the pathway is active here.

## Reactions
* Malonyl-CoA + Acyl-carrier protein => Malonyl-[acyl-carrier protein]. Malonyl-CoA + Acyl-carrier protein <=> CoA + Malonyl-[acyl-carrier protein] (R01626, EC 2.3.1.39). Catalysed by [acyl-carrier-protein] S-malonyltransferase: RPD_2983.
* Apo-[acyl-carrier protein] => Acyl-carrier protein. CoA + Apo-[acyl-carrier protein] <=> Adenosine 3',5'-bisphosphate + Acyl-carrier protein (R01625, EC 2.7.8.7). Catalysed by holo-[acyl-carrier protein] synthase: RPD_2649.

The pathway described above: Mycolic acid biosynthesis - Rhodopseudomonas palustris BisB5
KEGG pathway rpd00074
Class: Metabolism > Lipid metabolism

Mycolic acids are alpha-alkyl, beta-hydroxy long-chain fatty acids, which are essential components of the cell walls of mycobacteria and related bacteria such as Nocardia and Rhodococcus. The structures of mycolic acids are composed of a meromycolic chain and an alpha-branch. Functional groups and carbon chain lengths vary depending on the genus, species and strain levels of bacteria. Corynebacteria also synthesize mycolic acids, called corynomycolic acids, which are shorter and less modified than mycobacterial mycolic acids. In mycobacteria, the biosynthetic pathway starts with de novo synthesis and elongation of fatty acids by FAS I and FAS II, respectively. FAS II products undergo further elongation, desaturation and modification to produce meromycolic acids, while carboxylation of very-long-chain acyl-CoA further elongated by FAS I yields carboxyacyl-CoA (alpha-branch). Mycolic beta-ketoester formed by condensation of the activated meromycolic chain and the carboxylated acyl chain, upon reduction, leads to the mature mycolate, TMM (trehalose monomycolate). Mycolyltransferase (Ag85) then catalyzes the transfer of a mycolate from TMM to the cell wall arabinogalactan and to other TMMs to form mAGP and TDM (trehalose dimycolate), respectively.
